One subsystem of GCA_900637515.1 (dienerlab/2026_strain_course), a genome-scale metabolic model of an organism or community that the file does not name: 88 reactions and 5 genes.

1. Dodecanoyl-[acyl-carrier protein]:malonyl-CoA C-acyltransferase(decarboxylating, oxoacyl- and enoyl-reducing), EC 1.3.1.9
   H+ + NADH + (2E)-Dodecenoyl-[acp] -> NAD + Dodecanoyl-ACP  (cytosol)
   Genes: LR134375_1_1194 or LR134375_1_1201
   KEGG R04724; MetaNetX MNXR109080

2. dodecanoyl-[acyl-carrier-protein]:malonyl-[acyl-carrier-protein] C-acyltransferase (decarboxylating), EC 2.3.1.179, 2.3.1.41
   H+ + Dodecanoyl-ACP + Malonyl-acyl-carrierprotein- -> CO2 + 3-oxotetradecanoyl-acp + ACP  (cytosol)
   Genes: LR134375_1_1189 or LR134375_1_1195
   KEGG R04726; MetaNetX MNXR109082

3. (3R)-3-Hydroxytetradecanoyl-[acyl-carrier-protein]:NADP+ oxidoreductase, EC 1.1.1.100
   NADP + HMA <-> H+ + NADPH + 3-oxotetradecanoyl-acp  (cytosol)
   Genes: LR134375_1_1192
   KEGG R04566; MetaNetX MNXR94944

4. (3R)-3-Hydroxybutanoyl-[acyl-carrier-protein] hydro-lyase, EC 4.2.1.59
   (R)-3-Hydroxybutanoyl-[acyl-carrier protein] -> H2O + But-2-enoyl-[acyl-carrier protein]  (cytosol)
   KEGG R04428; MetaNetX MNXR94886

5. Butyryl-[acyl-carrier protein]:malonyl-CoA C-acyltransferase(decarboxylating, oxoacyl- and enoyl-reducing), EC 1.3.1.9
   H+ + NADH + But-2-enoyl-[acyl-carrier protein] -> NAD + Butyryl-ACP  (cytosol)
   Genes: LR134375_1_1194 or LR134375_1_1201
   KEGG R04429; MetaNetX MNXR108883

6. butyryl-[acyl-carrier protein]:malonyl-[acyl-carrier-protein] C-acyltransferase (decarboxylating), EC 2.3.1.179, 2.3.1.41
   H+ + Butyryl-ACP + Malonyl-acyl-carrierprotein- -> CO2 + 3-Oxohexanoyl-[acp] + ACP  (cytosol)
   Genes: LR134375_1_1189 or LR134375_1_1195
   KEGG R04952; MetaNetX MNXR109245

7. (3R)-3-Hydroxyhexanoyl-[acyl-carrier-protein]:NADP+ oxidoreductase, EC 1.1.1.100
   NADP + D-3-Hydroxyhexanoyl-[acp] <-> H+ + NADPH + 3-Oxohexanoyl-[acp]  (cytosol)
   Genes: LR134375_1_1192
   KEGG R04953; MetaNetX MNXR94952

8. Butyryl-[acyl-carrier protein]:malonyl-CoA C-acyltransferase(decarboxylating, oxoacyl- and enoyl-reducing and thioester-hydrolysing), EC 1.3.1.10, 1.3.1.104, 1.3.1.39
   H+ + NADPH + But-2-enoyl-[acyl-carrier protein] -> NADP + Butyryl-ACP  (cytosol)
   Genes: LR134375_1_1194 or LR134375_1_1201
   KEGG R04430; MetaNetX MNXR108884

9. 3-hydroxyacyl-[acyl-carrier-protein] dehydratase (n-C4:0), EC 4.2.1.59
   (R)-3-Hydroxyacyl-[acyl-carrier protein] <-> H2O + But-2-enoyl-[acyl-carrier protein]  (cytosol)

10. (3R)-3-Hydroxybutanoyl-[acyl-carrier-protein] hydro-lyase, EC 4.2.1.59
   D-3-Hydroxyhexanoyl-[acp] <-> H2O + (2E)-Hexenoyl-[acp]  (cytosol)
   KEGG R04954; MetaNetX MNXR94887

11. Hexanoyl-[acyl-carrier protein]:malonyl-CoA C-acyltransferase(decarboxylating, oxoacyl- and enoyl-reducing), EC 1.3.1.9
   H+ + NADH + (2E)-Hexenoyl-[acp] -> NAD + Hexanoyl-ACP  (cytosol)
   Genes: LR134375_1_1194 or LR134375_1_1201
   KEGG R04955; MetaNetX MNXR109246

12. hexanoyl-[acyl-carrier protein]:malonyl-[acyl-carrier-protein] C-acyltransferase (decarboxylating), EC 2.3.1.179, 2.3.1.41
   H+ + Hexanoyl-ACP + Malonyl-acyl-carrierprotein- -> CO2 + 3-oxooctanoyl-acp + ACP  (cytosol)
   Genes: LR134375_1_1189 or LR134375_1_1195
   KEGG R04957; MetaNetX MNXR109248

13. (3R)-3-Hydroxyoctanoyl-[acyl-carrier-protein]:NADP+ oxidoreductase, EC 1.1.1.100
   NADP + (R)-3-Hydroxyoctanoyl-[acyl-carrier protein] <-> H+ + NADPH + 3-oxooctanoyl-acp  (cytosol)
   Genes: LR134375_1_1192
   KEGG R04536; MetaNetX MNXR94953

14. Hexanoyl-[acyl-carrier protein]:oxoacyl- and enoyl-reducing and thioester-hydrolysing), EC 1.3.1.10, 1.3.1.104, 1.3.1.39
   H+ + NADPH + (2E)-Hexenoyl-[acp] -> NADP + Hexanoyl-ACP  (cytosol)
   Genes: LR134375_1_1194 or LR134375_1_1201
   KEGG R04956; MetaNetX MNXR109247

15. (3R)-3-Hydroxypalmitoyl-[acyl-carrier-protein] hydro-lyase, EC 4.2.1.59
   R-3-hydroxypalmitoyl-acyl-carrierprotein- <-> H2O + (2E)-Hexadecenoyl-[acp]  (cytosol)
   KEGG R04544; MetaNetX MNXR94881

16. Hexadecanoyl-[acyl-carrier protein]:malonyl-CoA C-acyltransferase(decarboxylating, oxoacyl- and enoyl-reducing), EC 1.3.1.9
   H+ + NADH + (2E)-Hexadecenoyl-[acp] -> NAD + hexadecanoyl-acp  (cytosol)
   Genes: LR134375_1_1194 or LR134375_1_1201
   KEGG R04969; MetaNetX MNXR109258

17. Hexadecanoyl-[acyl-carrier protein:malonyl-CoA C-acyltransferase(decarboxylating, oxoacyl- and enoyl-reducing and thioester-hydrolysing), EC 1.3.1.10, 1.3.1.104, 1.3.1.39
   H+ + NADPH + (2E)-Hexadecenoyl-[acp] -> NADP + hexadecanoyl-acp  (cytosol)
   Genes: LR134375_1_1194 or LR134375_1_1201
   KEGG R04970; MetaNetX MNXR109259

18. trans hexadecenoyl-[acp] reductase, EC 1.3.1.9
   H+ + NADH + (2E)-Hexadecenoyl-[acp] -> NAD + Palmitoyl-ACP  (cytosol)
   Genes: LR134375_1_1194 or LR134375_1_1201

19. 3-oxoacyl-[acyl-carrier-protein] synthase (n-C18:0), EC 2.3.1.179, 2.3.1.41
   H+ + Malonyl-acyl-carrierprotein- + Palmitoyl-ACP -> CO2 + ACP + 3-Oxooctadecanoyl-[acyl-carrier protein]  (cytosol)
   Genes: LR134375_1_1189

20. 3-oxoacyl-[acyl-carrier-protein] reductase (n-C18:0), EC 1.1.1.100
   H+ + NADPH + 3-Oxooctadecanoyl-[acyl-carrier protein] <-> NADP + R-3-Hydroxyoctadecanoyl-acyl-carrierprotein-  (cytosol)
   Genes: LR134375_1_1192

21. 3-hydroxyacyl-[acyl-carrier-protein] dehydratase (n-C18:0), EC 4.2.1.59
   R-3-Hydroxyoctadecanoyl-acyl-carrierprotein- -> H2O + trans-octadec-2-enoyl-[acyl-carrier protein]  (cytosol)
   KEGG R07764; MetaNetX MNXR94883

22. trans hexadecenoyl-[acp] reductase (NADPH, B-specific), EC 1.3.1.10, 1.3.1.104, 1.3.1.39
   H+ + NADPH + (2E)-Hexadecenoyl-[acp] <-> NADP + Palmitoyl-ACP  (cytosol)
   Genes: LR134375_1_1194 or LR134375_1_1201

23. (3R)-3-Hydroxybutanoyl-[acyl-carrier-protein] hydro-lyase, EC 4.2.1.59
   (R)-3-Hydroxyoctanoyl-[acyl-carrier protein] -> H2O + (2E)-Octenoyl-[acp]  (cytosol)
   KEGG R04537; MetaNetX MNXR94888

24. Octanoyl-[acyl-carrier protein]:malonyl-CoA C-acyltransferase(decarboxylating, oxoacyl- and enoyl-reducing), EC 1.3.1.9
   H+ + NADH + (2E)-Octenoyl-[acp] -> NAD + Octanoyl-ACP  (cytosol)
   Genes: LR134375_1_1194 or LR134375_1_1201
   KEGG R04958; MetaNetX MNXR109249

25. Octanoyl-[acyl-carrier protein]:malonyl-[acyl-carrier-protein] C-acyltransferase (decarboxylating), EC 2.3.1.179, 2.3.1.41
   H+ + Octanoyl-ACP + Malonyl-acyl-carrierprotein- -> CO2 + 3-oxodecanoyl-acp + ACP  (cytosol)
   Genes: LR134375_1_1189 or LR134375_1_1195
   KEGG R04960; MetaNetX MNXR109251

26. (3R)-3-Hydroxydecanoyl-[acyl-carrier-protein]:NADP+ oxidoreductase, EC 1.1.1.100
   H+ + NADPH + 3-oxodecanoyl-acp -> NADP + (R)-3-Hydroxydecanoyl-[acyl-carrier protein]  (cytosol)
   Genes: LR134375_1_1192
   KEGG R04534; MetaNetX MNXR94941

27. (3R)-3-Hydroxybutanoyl-[acyl-carrier-protein] hydro-lyase, EC 4.2.1.59
   (R)-3-Hydroxydecanoyl-[acyl-carrier protein] <-> H2O + (2E)-Decenoyl-[acp]  (cytosol)
   KEGG R04535; MetaNetX MNXR94876

28. Decanoyl-[acyl-carrier protein]:malonyl-CoA C-acyltransferase(decarboxylating, oxoacyl- and enoyl-reducing), EC 1.3.1.9
   H+ + NADH + (2E)-Decenoyl-[acp] -> NAD + Decanoyl-ACP  (cytosol)
   Genes: LR134375_1_1194 or LR134375_1_1201
   KEGG R04961; MetaNetX MNXR109252

29. Decanoyl-[acyl-carrier protein]:malonyl-[acyl-carrier-protein] C-acyltransferase (decarboxylating), EC 2.3.1.179, 2.3.1.41
   H+ + Decanoyl-ACP + Malonyl-acyl-carrierprotein- -> CO2 + 3-oxododecanoyl-acp + ACP  (cytosol)
   Genes: LR134375_1_1189 or LR134375_1_1195
   KEGG R04963; MetaNetX MNXR109254

30. (3R)-3-Hydroxydodecanoyl-[acyl-carrier-protein]:NADP+ oxidoreductase, EC 1.1.1.100
   NADP + D-3-Hydroxydodecanoyl-[acp] <-> H+ + NADPH + 3-oxododecanoyl-acp  (cytosol)
   Genes: LR134375_1_1192
   KEGG R04964; MetaNetX MNXR94942

31. Decanoyl-[acyl-carrier protein]:malonyl-CoA C-acyltransferase(decarboxylating, oxoacyl- and enoyl-reducing and thioester-hydrolysing), EC 1.3.1.10, 1.3.1.104, 1.3.1.39
   H+ + NADPH + (2E)-Decenoyl-[acp] -> NADP + Decanoyl-ACP  (cytosol)
   Genes: LR134375_1_1194 or LR134375_1_1201
   KEGG R04962; MetaNetX MNXR109253

32. Octanoyl-[acyl-carrier protein]:malonyl-CoA C-acyltransferase(decarboxylating, oxoacyl- and enoyl-reducing and thioester-hydrolysing), EC 1.3.1.10, 1.3.1.104, 1.3.1.39
   H+ + NADPH + (2E)-Octenoyl-[acp] -> NADP + Octanoyl-ACP  (cytosol)
   Genes: LR134375_1_1194 or LR134375_1_1201
   KEGG R04959; MetaNetX MNXR109250

33. (3R)-3-Hydroxypalmitoyl-[acyl-carrier-protein] hydro-lyase, EC 4.2.1.59
   HMA <-> H2O + (2E)-Tetradecenoyl-[acp]  (cytosol)
   KEGG R04568; MetaNetX MNXR94879

34. Tetradecanoyl-[acyl-carrier protein]:malonyl-CoA C-acyltransferase(decarboxylating, oxoacyl- and enoyl-reducing), EC 1.3.1.9
   H+ + NADH + (2E)-Tetradecenoyl-[acp] -> NAD + Myristoyl-ACP  (cytosol)
   Genes: LR134375_1_1194 or LR134375_1_1201
   KEGG R04966; MetaNetX MNXR109255

35. Tetradecanoyl-[acyl-carrier protein]:malonyl-[acyl-carrier-protein] C-acyltransferase (decarboxylating), EC 2.3.1.179, 2.3.1.41
   H+ + Myristoyl-ACP + Malonyl-acyl-carrierprotein- -> CO2 + 3-oxohexadecanoyl-acp + ACP  (cytosol)
   Genes: LR134375_1_1189 or LR134375_1_1195
   KEGG R04968; MetaNetX MNXR109257

36. (3R)-3-Hydroxypalmitoyl-[acyl-carrier-protein]:NADP+ oxidoreductase, EC 1.1.1.100
   NADP + R-3-hydroxypalmitoyl-acyl-carrierprotein- <-> H+ + NADPH + 3-oxohexadecanoyl-acp  (cytosol)
   Genes: LR134375_1_1192
   KEGG R04543; MetaNetX MNXR94946

37. Tetradecanoyl-[acyl-carrier protein]:malonyl-CoA C-acyltransferase(decarboxylating, oxoacyl- and enoyl-reducing and thioester-hydrolysing), EC 1.3.1.10, 1.3.1.104, 1.3.1.39
   H+ + NADPH + (2E)-Tetradecenoyl-[acp] -> NADP + Myristoyl-ACP  (cytosol)
   Genes: LR134375_1_1194 or LR134375_1_1201
   KEGG R04967; MetaNetX MNXR109256

38. (3R)-3-Hydroxybutanoyl-[acyl-carrier protein]:NADP+ oxidoreductase, EC 1.1.1.100
   NADP + (R)-3-Hydroxybutanoyl-[acyl-carrier protein] <-> H+ + NADPH + Acetoacetyl-ACP  (cytosol)
   Genes: LR134375_1_1192
   KEGG R04533; MetaNetX MNXR94951

39. Acyl-[acyl-carrier-protein]:malonyl-[acyl-carrier-protein] C-acyltransferase (decarboxylating), EC 2.3.1.179, 2.3.1.41
   H+ + Malonyl-acyl-carrierprotein- + Acetyl-ACP -> CO2 + Acetoacetyl-ACP + ACP  (cytosol)
   Genes: LR134375_1_1189 or LR134375_1_1195
   KEGG R04355; MetaNetX MNXR100912

40. Dodecanoyl-[acyl-carrier protein]: malonyl-CoA C-acyltransferase(decarboxylating, oxoacyl- and enoyl-reducing and thioester-hydrolysing), EC 1.3.1.10, 1.3.1.104, 1.3.1.39
   H+ + NADPH + (2E)-Dodecenoyl-[acp] -> NADP + Dodecanoyl-ACP  (cytosol)
   Genes: LR134375_1_1194 or LR134375_1_1201
   KEGG R04725; MetaNetX MNXR109081

41. 4-methyl-3-oxo-hexanoyl-ACP:NADP+ oxidoreductase, EC 1.1.1.100
   H+ + NADPH + 4-methyl-3-oxo-hexanoyl-ACP <-> NADP + 4-methyl-3-hydroxy-hexanoyl-ACP  (cytosol)
   Genes: LR134375_1_1192

42. 6-methyl-3-oxo-octanoyl-ACP:NADP+ oxidoreductase, EC 1.1.1.100
   H+ + NADPH + 6-methyl-3-oxo-octanoyl-ACP <-> NADP + 6-methyl-3-hydroxy-octanoyl-ACP  (cytosol)
   Genes: LR134375_1_1192

43. 8-methyl-3-oxo-decanoyl-ACP:NADP+ oxidoreductase, EC 1.1.1.100
   H+ + NADPH + 8-methyl-3-oxo-decanoyl-ACP <-> NADP + 8-methyl-3-hydroxy-decanoyl-ACP  (cytosol)
   Genes: LR134375_1_1192

44. 10-methyl-3-oxo-dodecanoyl-ACP:NADP+ oxidoreductase, EC 1.1.1.100
   H+ + NADPH + 10-methyl-3-oxo-dodecanoyl-ACP <-> NADP + 10-methyl-3-hydroxy-dodecanoyl-ACP  (cytosol)
   Genes: LR134375_1_1192

45. 12-methyl-3-oxo-tetra-decanoyl-ACP:NADP+ oxidoreductase, EC 1.1.1.100
   H+ + NADPH + 12-methyl-3-oxo-tetra-decanoyl-ACP <-> NADP + 12-methyl-3-hydroxy-tetra-decanoyl-ACP  (cytosol)
   Genes: LR134375_1_1192

46. 14-methyl-3-oxo-hexa-decanoyl-ACP:NADP+ oxidoreductase, EC 1.1.1.100
   H+ + NADPH + 14-methyl-3-oxo-hexa-decanoyl-ACP <-> NADP + 14-methyl-3-hydroxy-hexa-decanoyl-ACP  (cytosol)
   Genes: LR134375_1_1192

47. 5-methyl-3-oxo-hexanoyl-ACP:NADP+ oxidoreductase, EC 1.1.1.100
   H+ + NADPH + 5-methyl-3-oxo-hexanoyl-ACP <-> NADP + 5-methyl-3-hydroxy-hexanoyl-ACP  (cytosol)
   Genes: LR134375_1_1192

48. 7-methyl-3-oxo-octanoyl-ACP:NADP+ oxidoreductase, EC 1.1.1.100
   H+ + NADPH + 7-methyl-3-oxo-octanoyl-ACP <-> NADP + 7-methyl-3-hydroxy-octanoyl-ACP  (cytosol)
   Genes: LR134375_1_1192

49. 9-methyl-3-oxo-decanoyl-ACP:NADP+ oxidoreductase, EC 1.1.1.100
   H+ + NADPH + 9-methyl-3-oxo-decanoyl-ACP <-> NADP + 9-methyl-3-hydroxy-decanoyl-ACP  (cytosol)
   Genes: LR134375_1_1192

50. 11-methyl-3-oxo-dodecanoyl-ACP:NADP+ oxidoreductase, EC 1.1.1.100
   H+ + NADPH + 11-methyl-3-oxo-dodecanoyl-ACP <-> NADP + 11-methyl-3-hydroxy-dodecanoyl-ACP  (cytosol)
   Genes: LR134375_1_1192

51. 13-methyl-3-oxo-tetra-decanoyl-ACP:NADP+ oxidoreductase, EC 1.1.1.100
   H+ + NADPH + 13-methyl-3-oxo-tetra-decanoyl-ACP <-> NADP + 13-methyl-3-hydroxy-tetra-decanoyl-ACP  (cytosol)
   Genes: LR134375_1_1192

52. 15-methyl-3-oxo-hexa-decanoyl-ACP:NADP+ oxidoreductase, EC 1.1.1.100
   H+ + NADPH + 15-methyl-3-oxo-hexa-decanoyl-ACP <-> NADP + 15-methyl-3-hydroxy-hexa-decanoyl-ACP  (cytosol)
   Genes: LR134375_1_1192

53. 4-methyl-3-oxo-pentanoyl-ACP:NADP+ oxidoreductase, EC 1.1.1.100
   H+ + NADPH + 4-methyl-3-oxo-pentanoyl-ACP <-> NADP + 4-methyl-3-hydroxy-pentanoyl-ACP  (cytosol)
   Genes: LR134375_1_1192

54. 6-methyl-3-oxo-heptanoyl-ACP:NADP+ oxidoreductase, EC 1.1.1.100
   H+ + NADPH + 6-methyl-3-oxo-heptanoyl-ACP <-> NADP + 6-methyl-3-hydroxy-heptanoyl-ACP  (cytosol)
   Genes: LR134375_1_1192

55. 8-methyl-3-oxo-nonanoyl-ACP:NADP+ oxidoreductase, EC 1.1.1.100
   H+ + NADPH + 8-methyl-3-oxo-nonanoyl-ACP <-> NADP + 8-methyl-3-hydroxy-nonanoyl-ACP  (cytosol)
   Genes: LR134375_1_1192

56. 10-methyl-3-oxo-undecanoyl-ACP:NADP+ oxidoreductase, EC 1.1.1.100
   H+ + NADPH + 10-methyl-3-oxo-undecanoyl-ACP <-> NADP + 10-methyl-3-hydroxy-undecanoyl-ACP  (cytosol)
   Genes: LR134375_1_1192

57. 12-methyl-3-oxo-tridecanoyl-ACP:NADP+ oxidoreductase, EC 1.1.1.100
   H+ + NADPH + 12-methyl-3-oxo-tridecanoyl-ACP <-> NADP + 12-methyl-3-hydroxy-tridecanoyl-ACP  (cytosol)
   Genes: LR134375_1_1192

58. 14-methyl-3-oxo-pentadecanoyl-ACP:NADP+ oxidoreductase, EC 1.1.1.100
   H+ + NADPH + 14-methyl-3-oxo-pentadecanoyl-ACP <-> NADP + 14-methyl-3-hydroxy-pentadecanoyl-ACP  (cytosol)
   Genes: LR134375_1_1192

59. 3-Hydroxyoctodecanoyl-ACP:NADP+ oxidoreductase, EC 1.1.1.100
   H+ + NADPH + 3-Oxooctodecanoyl-ACP <-> NADP + 3-Hydroxyoctodecanoyl-ACP  (cytosol)
   Genes: LR134375_1_1192

60. acyl-[acyl-carrier-protein]:NAD+ oxidoreductase, EC 1.3.1.9
   H+ + NADH + trans-2,3-Dehydroacyl-[acyl-carrier protein] -> NAD + Acyl-[acyl-carrier protein]  (cytosol)
   Genes: LR134375_1_1194 or LR134375_1_1201
   KEGG R01403; MetaNetX MNXR106970

61. Acyl-[acyl-carrier protein]:NADP+ oxidoreductase (A-specific), EC 1.3.1.10, 1.3.1.104, 1.3.1.39
   H+ + NADPH + trans-2,3-Dehydroacyl-[acyl-carrier protein] -> NADP + Acyl-[acyl-carrier protein]  (cytosol)
   Genes: LR134375_1_1194 or LR134375_1_1201
   KEGG R01404; MetaNetX MNXR106971

62. (3R)-3-Hydroxypalmitoyl-[acyl-carrier protein] hydro-lyase, EC 4.2.1.59
   R-3-hydroxypalmitoyl-acyl-carrierprotein- <-> H2O + 2-Hexadecenoyl-[acyl-carrier protein]  (cytosol)

63. rxn07579, EC 1.3.1.9
   H+ + NADH + (2E)-Octadecenoyl-[acp] -> NAD + Stearoyl-[acyl-carrier protein]  (cytosol)
   Genes: LR134375_1_1194 or LR134375_1_1201
   KEGG R07765; MetaNetX MNXR111353

64. 3-oxoacyl-[acyl-carrier-protein] synthase (n-C12:1), EC 2.3.1.179, 2.3.1.41
   H+ + Malonyl-acyl-carrierprotein- + cis-dec-3-enoyl-[acyl-carrier protein] -> CO2 + ACP + 3-oxo-cis-dodec-5-enoyl-[acyl-carrier protein]  (cytosol)
   Genes: LR134375_1_1189

65. 3-oxoacyl-[acyl-carrier-protein] reductase (n-C12:1), EC 1.1.1.100
   H+ + NADPH + 3-oxo-cis-dodec-5-enoyl-[acyl-carrier protein] <-> NADP + (R)-3-hydroxy-cis-dodec-5-enoyl-[acyl-carrier protein]  (cytosol)
   Genes: LR134375_1_1192

66. 3-hydroxyacyl-[acyl-carrier-protein] dehydratase (n-C12:1), EC 4.2.1.59
   (R)-3-hydroxy-cis-dodec-5-enoyl-[acyl-carrier protein] -> H2O + trans-3-cis-5-dodecenoyl-[acyl-carrier protein]  (cytosol)

67. enoyl-[acyl-carrier-protein] reductase (NADH) (n-C12:1), EC 1.3.1.9
   H+ + NADH + trans-3-cis-5-dodecenoyl-[acyl-carrier protein] <-> NAD + cis-dodec-5-enoyl-[acyl-carrier protein]  (cytosol)
   Genes: LR134375_1_1194 or LR134375_1_1201

68. 3-oxoacyl-[acyl-carrier-protein] synthase (n-C14:1), EC 2.3.1.179, 2.3.1.41
   H+ + Malonyl-acyl-carrierprotein- + cis-dodec-5-enoyl-[acyl-carrier protein] -> CO2 + ACP + 3-oxo-cis-myristol-7-eoyl-[acyl-carrier protein]  (cytosol)
   Genes: LR134375_1_1189

69. 3-oxoacyl-[acyl-carrier-protein] reductase (n-C14:1), EC 1.1.1.100
   H+ + NADPH + 3-oxo-cis-myristol-7-eoyl-[acyl-carrier protein] <-> NADP + (R)-3-hydroxy-cis-myristol-7-eoyl-[acyl-carrier protein]  (cytosol)
   Genes: LR134375_1_1192

70. 3-hydroxyacyl-[acyl-carrier-protein] dehydratase (n-C14:1), EC 4.2.1.59
   (R)-3-hydroxy-cis-myristol-7-eoyl-[acyl-carrier protein] -> H2O + trans-3-cis-7-myristoleoyl-[acyl-carrier protein]  (cytosol)

71. enoyl-[acyl-carrier-protein] reductase (NADH) (n-C14:1), EC 1.3.1.9
   H+ + NADH + trans-3-cis-7-myristoleoyl-[acyl-carrier protein] <-> NAD + Tetradecenoyl-ACP  (cytosol)
   Genes: LR134375_1_1194 or LR134375_1_1201

72. 3-oxoacyl-[acyl-carrier-protein] synthase (n-C16:1), EC 2.3.1.179, 2.3.1.41
   H+ + Malonyl-acyl-carrierprotein- + Tetradecenoyl-ACP -> CO2 + ACP + 3-oxo-cis-palm-9-eoyl-[acyl-carrier protein]  (cytosol)
   Genes: LR134375_1_1189

73. 3-oxoacyl-[acyl-carrier-protein] reductase (n-C16:1), EC 1.1.1.100
   H+ + NADPH + 3-oxo-cis-palm-9-eoyl-[acyl-carrier protein] <-> NADP + (R)-3-hydroxy-cis-palm-9-eoyl-[acyl-carrier protein]  (cytosol)
   Genes: LR134375_1_1192

74. 3-hydroxyacyl-[acyl-carrier-protein] dehydratase (n-C16:1), EC 4.2.1.59
   (R)-3-hydroxy-cis-palm-9-eoyl-[acyl-carrier protein] -> H2O + trans-3-cis-9-palmitoleoyl-[acyl-carrier protein]  (cytosol)

75. enoyl-[acyl-carrier-protein] reductase (NADH) (n-C16:1), EC 1.3.1.9
   H+ + NADH + trans-3-cis-9-palmitoleoyl-[acyl-carrier protein] <-> NAD + Hexadecenoyl-ACP  (cytosol)
   Genes: LR134375_1_1194 or LR134375_1_1201

76. 3-oxoacyl-[acyl-carrier-protein] synthase (n-C18:1), EC 2.3.1.179, 2.3.1.41
   H+ + Malonyl-acyl-carrierprotein- + Hexadecenoyl-ACP -> CO2 + ACP + 3-oxo-cis-vacc-11-enoyl-[acyl-carrier protein]  (cytosol)
   Genes: LR134375_1_1189

77. 3-oxoacyl-[acyl-carrier-protein] reductase (n-C18:1), EC 1.1.1.100
   H+ + NADPH + 3-oxo-cis-vacc-11-enoyl-[acyl-carrier protein] <-> NADP + (R)-3-hydroxy-cis-vacc-11-enoyl-[acyl-carrier protein]  (cytosol)
   Genes: LR134375_1_1192

78. 3-hydroxyacyl-[acyl-carrier-protein] dehydratase (n-C18:1), EC 4.2.1.59
   (R)-3-hydroxy-cis-vacc-11-enoyl-[acyl-carrier protein] -> H2O + trans-3-cis-11-vacceoyl-[acyl-carrier protein]  (cytosol)

79. enoyl-[acyl-carrier-protein] reductase (NADH) (n-C18:1), EC 1.3.1.9
   H+ + NADH + trans-3-cis-11-vacceoyl-[acyl-carrier protein] <-> NAD + Octadecenoyl-ACP  (cytosol)
   Genes: LR134375_1_1194 or LR134375_1_1201

80. enoyl-[acyl-carrier-protein] reductase (NADPH) (n-C18:1), EC 1.3.1.10, 1.3.1.104, 1.3.1.39
   H+ + NADPH + trans-3-cis-11-vacceoyl-[acyl-carrier protein] <-> NADP + Octadecenoyl-ACP  (cytosol)
   Genes: LR134375_1_1194 or LR134375_1_1201

81. enoyl-[acyl-carrier-protein] reductase (NADPH) (n-C16:1), EC 1.3.1.10, 1.3.1.104, 1.3.1.39
   H+ + NADPH + trans-3-cis-9-palmitoleoyl-[acyl-carrier protein] <-> NADP + Hexadecenoyl-ACP  (cytosol)
   Genes: LR134375_1_1194 or LR134375_1_1201

82. enoyl-[acyl-carrier-protein] reductase (NADPH) (n-C14:1), EC 1.3.1.10, 1.3.1.104, 1.3.1.39
   H+ + NADPH + trans-3-cis-7-myristoleoyl-[acyl-carrier protein] <-> NADP + Tetradecenoyl-ACP  (cytosol)
   Genes: LR134375_1_1194 or LR134375_1_1201

83. enoyl-[acyl-carrier-protein] reductase (NADPH) (n-C12:1), EC 1.3.1.10, 1.3.1.104, 1.3.1.39
   H+ + NADPH + trans-3-cis-5-dodecenoyl-[acyl-carrier protein] <-> NADP + cis-dodec-5-enoyl-[acyl-carrier protein]  (cytosol)
   Genes: LR134375_1_1194 or LR134375_1_1201

84. b-ketoacyl synthetase (Iso-C14:0), EC 2.3.1.179, 2.3.1.41
   12 H+ + 8 NADPH + 4 Malonyl-acyl-carrierprotein- + Iso-C6:0 ACP -> 4 H2O + 4 CO2 + 8 NADP + 4 ACP + Iso-C14:0 ACP  (cytosol)
   Genes: LR134375_1_1189

85. b-ketoacyl synthetase (Iso-C15:0), EC 2.3.1.179, 2.3.1.41
   12 H+ + 8 NADPH + 4 Malonyl-acyl-carrierprotein- + Iso-C7:0 ACP -> 4 H2O + 4 CO2 + 8 NADP + 4 ACP + iso-C15:0 ACP  (cytosol)
   Genes: LR134375_1_1189

86. b-ketoacyl synthetase (C15:0), EC 2.3.1.179, 2.3.1.41
   15 H+ + 10 NADPH + 5 Malonyl-acyl-carrierprotein- + Fatty Acid (n-C5:0 ACP) -> 5 H2O + 5 CO2 + 10 NADP + 5 ACP + pentadecanoyl-ACP (n-C15:0ACP)  (cytosol)
   Genes: LR134375_1_1189

87. b-ketoacyl synthetase (Iso-C16:0), EC 2.3.1.179, 2.3.1.41
   15 H+ + 10 NADPH + 5 Malonyl-acyl-carrierprotein- + Iso-C6:0 ACP -> 5 H2O + 5 CO2 + 10 NADP + 5 ACP + Iso-C16:0 ACP  (cytosol)
   Genes: LR134375_1_1189

88. b-ketoacyl synthetase (C17:0), EC 2.3.1.179, 2.3.1.41
   18 H+ + 12 NADPH + 6 Malonyl-acyl-carrierprotein- + Fatty Acid (n-C5:0 ACP) -> 6 H2O + 6 CO2 + 12 NADP + 6 ACP + heptadecanoyl-ACP (n-C17:0ACP)  (cytosol)
   Genes: LR134375_1_1189

Genes: LR134375_1_1194, LR134375_1_1201, LR134375_1_1192, LR134375_1_1189, LR134375_1_1195

Subsystem: fatty acid elongation -- saturated